A KEGG organism pathway
Organism: Afipia carboxidovorans OM5 (Goettingen) (Prokaryotes > Bacteria > Alphaproteobacteria > Afipia)
Genes are placed on KEGG's reference pathway by orthology. The organism may not use every step.

## Reactions
- Toluene => Benzyl alcohol. Benzyl alcohol + 2 Oxidized ferredoxin + H2O <=> Toluene + Oxygen + 2 Reduced ferredoxin + 2 H+ (R02550, EC 1.14.15.26, 1.14.13.-). Catalysed by toluene monooxygenase electron transfer component: OCA5_c12870.
- Toluene => 3-Cresol. Toluene + Oxygen + NADPH + H+ <=> 3-Cresol + NADP+ + H2O (R03562, EC 1.14.13.-). Catalysed by toluene monooxygenase electron transfer component: OCA5_c12870.
- Toluene => 4-Cresol. Toluene + NADH + H+ + Oxygen <=> 4-Cresol + NAD+ + H2O (R05666, EC 1.14.13.236). Catalysed by toluene monooxygenase electron transfer component: OCA5_c12870.
- 3-Chloro-2-methyldienelactone => 3-Chloro-2-methylmaleylacetate. 3-Chloro-2-methyldienelactone + H2O <=> 3-Chloro-2-methylmaleylacetate (R09220, EC 3.1.1.45). Catalysed by carboxymethylenebutenolidase: OCA5_c10360.
- 2-Chloro-5-methyl-cis-dienelactone => 2-Chloro-5-methylmaleylacetate. 2-Chloro-5-methyl-cis-dienelactone + H2O <=> 2-Chloro-5-methylmaleylacetate (R09222, EC 3.1.1.45). Catalysed by carboxymethylenebutenolidase: OCA5_c10360.

This pathway is Toluene degradation - Afipia carboxidovorans OM5 (Goettingen).
KEGG pathway ocg00623
Class: Metabolism > Xenobiotics biodegradation and metabolism
